Glycerophospholipid metabolism in an organism or community that the file does not name
Subsystem of Veillonella_4 (cgj-tang/MAMBO_MCMC_run), a genome-scale metabolic model of an organism or community that the file does not name. It holds 3 reactions and 1 gene.
The model file names no subsystems; reactions are grouped by the subsystem or pathway that their identifiers have in BiGG, VMH, KEGG or MetaCyc, so a group may be only a fragment of its pathway.

reaction | equation | compartment | EC | gene rule | PMID
rxn00612_c0: sn-Glycerol-3-phosphate:NADP+ 2-oxidoreductase | NADP + Glycerol-3-phosphate ⇌ NADPH + H+ + Glycerone-phosphate | cytosol_0 | 1.1.1.94 | kb|g.1737.peg.1034 | -
rxn00611_c0: sn-Glycerol-3-phosphate:NAD+ 2-oxidoreductase | NAD + Glycerol-3-phosphate ⇌ NADH + H+ + Glycerone-phosphate | cytosol_0 | 1.1.1.8, 1.1.1.94 | kb|g.1737.peg.1034 | -
rxn00621_c0: CTP:sn-glycerol-3-phosphate cytidylyltransferase | CTP + Glycerol-3-phosphate → PPi + CDPglycerol | cytosol_0 | 2.7.7.39 | unknown gene | -